AGORA2 Cutibacterium acnes ATCC 11828: Transport, extracellular (part 3 of 3)
Organism: Cutibacterium acnes ATCC 11828
463 reactions and 119 genes.

reaction | equation | compartment | EC | gene rule | PMID
nitrate transport in via proton symport | H+ [extracellular space] + Nitrate [extracellular space] → H+ [cytosol] + Nitrate [cytosol] | several | - | TIIST44_RS06115 | -
nitrate transport in via nitrite antiport | Nitrite [cytosol] + Nitrate [extracellular space] → Nitrite [extracellular space] + Nitrate [cytosol] | several | - | 1091045.3.1507_9.peg | -
transport of D-Glucuronate Nisoldipine (M5) Glucuronide | Nisoldipine (M5) Glucuronide [extracellular space] → Nisoldipine (M5) Glucuronide [cytosol] | several | - | 1091045.3.923_58.peg | -
beta-glucuronidase reaction product export Nisoldipine (M5) | Nisoldipine (M5) [cytosol] → Nisoldipine (M5) [extracellular space] | several | - | - | -
transport of D-Glucuronate Norverapamil Glucuronide | Norverapamil Glucuronide [extracellular space] → Norverapamil Glucuronide [cytosol] | several | - | 1091045.3.923_58.peg | -
beta-glucuronidase reaction product export Norverapamil | Norverapamil [cytosol] → Norverapamil [extracellular space] | several | - | - | -
transport of D-Glucuronate N-Hydroxylated Phenacetin Glucuronide | N-Hydroxylated Phenacetin Glucuronide [extracellular space] → N-Hydroxylated Phenacetin Glucuronide [cytosol] | several | - | 1091045.3.923_58.peg | -
beta-glucuronidase reaction product export N-Hydroxylated Phenacetin | N-Hydroxylated Phenacetin [cytosol] → N-Hydroxylated Phenacetin [extracellular space] | several | - | - | -
O2 transport in via diffusion | O2 [extracellular space] → O2 [cytosol] | several | - | - | -
transport of D-Glucuronate O-Desmethylepigalantamine Glucuronide | O-Desmethylepigalantamine Glucuronide [extracellular space] → O-Desmethylepigalantamine Glucuronide [cytosol] | several | - | 1091045.3.923_58.peg | -
beta-glucuronidase reaction product export O-Desmethylepigalantamine | O-Desmethylepigalantamine [cytosol] → O-Desmethylepigalantamine [extracellular space] | several | - | - | -
transport of D-Glucuronate O-Desmethylgalantamine Glucuronide | O-Desmethylgalantamine Glucuronide [extracellular space] → O-Desmethylgalantamine Glucuronide [cytosol] | several | - | 1091045.3.923_58.peg | -
beta-glucuronidase reaction product export O-Desmethylgalantamine | O-Desmethylgalantamine [cytosol] → O-Desmethylgalantamine [extracellular space] | several | - | - | -
transport of D-Glucuronate Etravarine Monohydroxylated Glucuronide (M7) | Etravarine Monohydroxylated Glucuronide (M7) [extracellular space] → Etravarine Monohydroxylated Glucuronide (M7) [cytosol] | several | - | 1091045.3.923_58.peg | -
beta-glucuronidase reaction product export Etravarine Monohydroxylated (M1  M2  M3) | Etravarine Monohydroxylated (M1, M2, M3) [cytosol] → Etravarine Monohydroxylated (M1, M2, M3) [extracellular space] | several | - | - | -
transport of D-Glucuronate Phenobarbital O-Glucuronide | Phenobarbital O-Glucuronide [extracellular space] → Phenobarbital O-Glucuronide [cytosol] | several | - | 1091045.3.923_58.peg | -
beta-glucuronidase reaction product export P-Hydroxyphenobarbital | P-Hydroxyphenobarbital [cytosol] → P-Hydroxyphenobarbital [extracellular space] | several | - | - | -
Oxalate secretion by diffusion | oxalate(2-) [cytosol] → oxalate(2-) [extracellular space] | several | - | - | -
Lead (Pb+2) ABC transporter | ATP [cytosol] + H2O [cytosol] + Lead [cytosol] → ADP [cytosol] + H+ [cytosol] + Lead [extracellular space] + phosphate [cytosol] | several | - | TIIST44_RS10870 or TIIST44_RS04000 | -
L-phenylalanine reversible transport via proton symport | H+ [extracellular space] + L-phenylalanine [extracellular space] ⇌ H+ [cytosol] + L-phenylalanine [cytosol] | several | - | 1091045.3.1902_17.peg or 1091045.3.609_17.peg | -
transport of D-Glucuronate 3-(3-hydroxyphenyl)propionate glucuronide | 3-(3-Hydroxyphenyl)Propionate Glucuronide [extracellular space] → 3-(3-Hydroxyphenyl)Propionate Glucuronide [cytosol] | several | - | 1091045.3.923_58.peg | -
beta-glucuronidase reaction product export 3-(3-hydroxyphenyl)propionate | p-hydroxyphenylpropionic acid [cytosol] → p-hydroxyphenylpropionic acid [extracellular space] | several | - | - | -
transport of D-Glucuronate Phenacetin Glucuronide | Phenacetin Glucuronide [extracellular space] → Phenacetin Glucuronide [cytosol] | several | - | 1091045.3.923_58.peg | -
pimelate transport via diffusion, reversible | Pimelate [extracellular space] ⇌ Pimelate [cytosol] | several | - | - | -
phosphate transport via ABC system | ATP [cytosol] + H2O [cytosol] + phosphate [extracellular space] → ADP [cytosol] + H+ [cytosol] + 2 phosphate [cytosol] | several | 3.6.3.27 | TIIST44_RS06335 and TIIST44_RS06330 and TIIST44_RS06340 and TIIST44_RS06325 | -
Transport of Orthophosphate | H+ [extracellular space] + phosphate [extracellular space] ⇌ H+ [cytosol] + phosphate [cytosol] | several | 3.2.1.18 | TIIST44_RS02995 | -
Pantothenate sodium symporter | Sodium [extracellular space] + (R)-Pantothenate [extracellular space] → Sodium [cytosol] + (R)-Pantothenate [cytosol] | several | - | - | -
Propionate transport via proton symport reversible | H+ [cytosol] + Propionate [cytosol] ⇌ H+ [extracellular space] + Propionate [extracellular space] | several | - | - | -
Diphosphate exporter | Diphosphate [cytosol] → Diphosphate [extracellular space] | several | - | TIIST44_RS02995 | -
transport of D-Glucuronate Probenecid Acyl Beta-D-Glucuronide | Probenecid Acyl Beta-D-Glucuronide [extracellular space] → Probenecid Acyl Beta-D-Glucuronide [cytosol] | several | - | 1091045.3.923_58.peg | -
beta-glucuronidase reaction product export Probenecid | Probenecid [cytosol] → Probenecid [extracellular space] | several | - | - | -
transport of D-Glucuronate Prontosil Glucuronide | Prontosil Glucuronide [extracellular space] → Prontosil Glucuronide [cytosol] | several | - | 1091045.3.923_58.peg | -
beta-glucuronidase reaction product export Prontosil | Prontosil [cytosol] → Prontosil [extracellular space] | several | - | - | -
transport of D-Glucuronate Propranolol Glucuronide | Propranolol Glucuronide [extracellular space] → Propranolol Glucuronide [cytosol] | several | - | 1091045.3.923_58.peg | -
beta-glucuronidase reaction product export Propranolol | Propranolol [cytosol] → Propranolol [extracellular space] | several | - | - | -
L-proline transport via ABC system | ATP [cytosol] + H2O [cytosol] + L-proline [extracellular space] → ADP [cytosol] + H+ [cytosol] + phosphate [cytosol] + L-proline [cytosol] | several | - | (TIIST44_RS00380 or TIIST44_RS06675) or TIIST44_RS06660 | -
transport of D-Glucuronate Paroxetine Mii Glucuronide | Paroxetine Mii Glucuronide [extracellular space] → Paroxetine Mii Glucuronide [cytosol] | several | - | 1091045.3.923_58.peg | -
beta-glucuronidase reaction product export Paroxetine Mii | Paroxetine Mii [cytosol] → Paroxetine Mii [extracellular space] | several | - | - | -
transport of D-Glucuronate Paroxetine Mi Glucuronide | Paroxetine Mi Glucuronide [extracellular space] → Paroxetine Mi Glucuronide [cytosol] | several | - | 1091045.3.923_58.peg | -
beta-glucuronidase reaction product export Paroxetine Mi | Paroxetine Mi [cytosol] → Paroxetine Mi [extracellular space] | several | - | - | -
transport of D-Glucuronate pitavastatin-glucuronide | pitavastatin-glucuronide [extracellular space] → pitavastatin-glucuronide [cytosol] | several | - | 1091045.3.923_58.peg | -
beta-glucuronidase reaction product export pitavastatin | pitavastatin [cytosol] → pitavastatin [extracellular space] | several | - | - | -
transport of D-Glucuronate pravastatin glucuronide | pravastatin glucuronide [extracellular space] → pravastatin glucuronide [cytosol] | several | - | 1091045.3.923_58.peg | -
beta-glucuronidase reaction product export pravastatin | pravastatin [cytosol] → pravastatin [extracellular space] | several | - | - | -
Pyridoxine transport via ECF transporter | ATP [cytosol] + H2O [cytosol] + Pyridoxine [extracellular space] → ADP [cytosol] + H+ [cytosol] + phosphate [cytosol] + Pyridoxine [cytosol] | several | - | - | -
transport of D-Glucuronate Lactam N-Glucuronide Of R406 | Lactam N-Glucuronide Of R406 [extracellular space] → Lactam N-Glucuronide Of R406 [cytosol] | several | - | 1091045.3.923_58.peg | -
beta-glucuronidase reaction product export R406 | R406 [cytosol] → R406 [extracellular space] | several | - | - | -
transport of D-Glucuronate Glucuronide R529 | Glucuronide R529 [extracellular space] → Glucuronide R529 [cytosol] | several | - | 1091045.3.923_58.peg | -
beta-glucuronidase reaction product export R529 | R529 [cytosol] → R529 [extracellular space] | several | - | - | -
Transport of regorafenib-glucuronide | regorafenib-N-ß-glucuronide [extracellular space] → regorafenib-N-ß-glucuronide [cytosol] | several | - | 1091045.3.923_58.peg | -
beta-glucuronidase reaction product export regorafenib | Regorafenib [cytosol] → Regorafenib [extracellular space] | several | - | - | -
transport of D-Glucuronate Repaglinide Acyl-Beta-D-Glucuronide | Repaglinide Acyl-Beta-D-Glucuronide [extracellular space] → Repaglinide Acyl-Beta-D-Glucuronide [cytosol] | several | - | 1091045.3.923_58.peg | -
beta-glucuronidase reaction product export Repaglinide | Repaglinide [cytosol] → Repaglinide [extracellular space] | several | - | - | -
transport of D-Glucuronate SKF 104557 Carbamyl Glucuronide | SKF 104557 Carbamyl Glucuronide [extracellular space] → SKF 104557 Carbamyl Glucuronide [cytosol] | several | - | 1091045.3.923_58.peg | -
beta-glucuronidase reaction product export SKF 104557  (N-Despropyl Ropinirole) | SKF 104557 (N-Despropyl Ropinirole) [cytosol] → SKF 104557 (N-Despropyl Ropinirole) [extracellular space] | several | - | - | -
transport of D-Glucuronate SKF 96990 Glucuronide | SKF 96990 Glucuronide [extracellular space] → SKF 96990 Glucuronide [cytosol] | several | - | 1091045.3.923_58.peg | -
beta-glucuronidase reaction product export SKF 96990 | SKF 96990 [cytosol] → SKF 96990 [extracellular space] | several | - | - | -
transport of D-Glucuronate SKF 89124 Glucuronide | SKF 89124 Glucuronide [extracellular space] → SKF 89124 Glucuronide [cytosol] | several | - | 1091045.3.923_58.peg | -
beta-glucuronidase reaction product export Hydroxy Ropinirole | Hydroxy Ropinirole [cytosol] → Hydroxy Ropinirole [extracellular space] | several | - | - | -
transport of D-Glucuronate rosuvastatin-glucuronide | rosuvastatin-glucuronide [extracellular space] → rosuvastatin-glucuronide [cytosol] | several | - | 1091045.3.923_58.peg | -
beta-glucuronidase reaction product export rosuvastatin | rosuvastatin [cytosol] → rosuvastatin [extracellular space] | several | - | - | -
transport of D-Glucuronate R-6-Hydroxywarfarin Glucuronate | R-6-Hydroxywarfarin Glucuronate [extracellular space] → R-6-Hydroxywarfarin Glucuronate [cytosol] | several | - | 1091045.3.923_58.peg | -
beta-glucuronidase reaction product export R-6-Hydroxywarfarin | R-6-Hydroxywarfarin [cytosol] → R-6-Hydroxywarfarin [extracellular space] | several | - | - | -
transport of D-Glucuronate R-7-Hydroxy Warfarin Glucuronate | R-7-Hydroxy Warfarin Glucuronate [extracellular space] → R-7-Hydroxy Warfarin Glucuronate [cytosol] | several | - | 1091045.3.923_58.peg | -
beta-glucuronidase reaction product export R-7-Hydroxywarfarin | R-7-Hydroxywarfarin [cytosol] → R-7-Hydroxywarfarin [extracellular space] | several | - | - | -
transport of D-Glucuronate R-8-Hydroxywarfarin Glucuronate | R-8-Hydroxywarfarin Glucuronate [extracellular space] → R-8-Hydroxywarfarin Glucuronate [cytosol] | several | - | 1091045.3.923_58.peg | -
beta-glucuronidase reaction product export R-8-Hydroxywarfarin | R-8-Hydroxywarfarin [cytosol] → R-8-Hydroxywarfarin [extracellular space] | several | - | - | -
salicin transport via PEP:Pyr PTS | Phosphoenolpyruvate [cytosol] + Salicin [extracellular space] → Pyruvate [cytosol] + Salicin 6-phosphate [cytosol] | several | - | TIIST44_RS08965 and TIIST44_RS08965 and TIIST44_RS06390 and TIIST44_RS08965 and unknown gene | -
D sorbitol transport via PEPPyr PTS | Phosphoenolpyruvate [cytosol] + D-glucitol [extracellular space] → Pyruvate [cytosol] + D-Sorbitol 6-phosphate [cytosol] | several | - | TIIST44_RS06390 and TIIST44_RS00410 and (TIIST44_RS00420 or TIIST44_RS06410) and unknown gene and TIIST44_RS00415 | -
beta-glucuronidase reaction product export Sb-611855 (Intermediate Of M3) | Sb-611855 (Intermediate Of M3) [cytosol] → Sb-611855 (Intermediate Of M3) [extracellular space] | several | - | - | -
beta-glucuronidase reaction product export Sb_Y (Intermediate Of M4) | Sb_Y (Intermediate Of M4) [cytosol] → Sb_Y (Intermediate Of M4) [extracellular space] | several | - | - | -
transport of D-Glucuronate SCH 488128 | SCH 488128 [extracellular space] → SCH 488128 [cytosol] | several | - | 1091045.3.923_58.peg | -
transport of D-Glucuronate SCH 57871 Glucuronide | SCH 57871 Glucuronide [extracellular space] → SCH 57871 Glucuronide [cytosol] | several | - | 1091045.3.923_58.peg | -
beta-glucuronidase reaction product export SCH 57871 | SCH 57871 [cytosol] → SCH 57871 [extracellular space] | several | - | - | -
transport of D-Glucuronate Nw 1689 Acyl Glucuronide | Nw 1689 Acyl Glucuronide [extracellular space] → Nw 1689 Acyl Glucuronide [cytosol] | several | - | 1091045.3.923_58.peg | -
beta-glucuronidase reaction product export Nw 1689 (N-Dealkylated Safinamide) | Nw 1689 (N-Dealkylated Safinamide) [cytosol] → Nw 1689 (N-Dealkylated Safinamide) [extracellular space] | several | - | - | -
transport of D-Glucuronate Sulfathiazole Glucuronide | Sulfathiazole Glucuronide [extracellular space] → Sulfathiazole Glucuronide [cytosol] | several | - | 1091045.3.923_58.peg | -
beta-glucuronidase reaction product export Sulfathiazole | Sulfathiazole [cytosol] → Sulfathiazole [extracellular space] | several | - | - | -
transport of D-Glucuronate simvastatin-acyl-glucuronide | simvastatin-acyl-glucuronide [extracellular space] → simvastatin-acyl-glucuronide [cytosol] | several | - | 1091045.3.923_58.peg | -
transport of D-Glucuronate 2-Sulfamoylacetylphenol Glucuronide | 2-Sulfamoylacetylphenol Glucuronide [extracellular space] → 2-Sulfamoylacetylphenol Glucuronide [cytosol] | several | - | 1091045.3.923_58.peg | -
beta-glucuronidase reaction product export 2-Sulfamoylacetylphenol | 2-Sulfamoylacetylphenol [cytosol] → 2-Sulfamoylacetylphenol [extracellular space] | several | - | - | -
beta-glucuronidase reaction product export simvastatin dihydroxy acid form | simvastatin dihydroxy acid form [cytosol] → simvastatin dihydroxy acid form [extracellular space] | several | - | - | -
transport of D-Glucuronate SN38 glucuronide | SN38 glucuronide [extracellular space] → SN38 glucuronide [cytosol] | several | - | 1091045.3.923_58.peg | -
beta-glucuronidase reaction product export SN-38 (active metabolite of irinotecan) | SN-38 [cytosol] → SN-38 [extracellular space] | several | - | - | -
sulfate transport in via proton symport | H+ [extracellular space] + sulfate [extracellular space] ⇌ H+ [cytosol] + sulfate [cytosol] | several | - | - | -
spermidine transport via ABC system | ATP [cytosol] + H2O [cytosol] + Spermidine [extracellular space] → ADP [cytosol] + H+ [cytosol] + phosphate [cytosol] + Spermidine [cytosol] | several | 3.6.3.31 | - | -
transport of D-Glucuronate Sulfinpyrazone Glucuronide | Sulfinpyrazone Glucuronide [extracellular space] → Sulfinpyrazone Glucuronide [cytosol] | several | - | 1091045.3.923_58.peg | -
transport of D-Glucuronate Sulfinpyrazone Sulfone Glucuronide | Sulfinpyrazone Sulfone Glucuronide [extracellular space] → Sulfinpyrazone Sulfone Glucuronide [cytosol] | several | - | 1091045.3.923_58.peg | -
beta-glucuronidase reaction product export Sulfinpyrazone Sulfone | Sulfinpyrazone Sulfone [cytosol] → Sulfinpyrazone Sulfone [extracellular space] | several | - | - | -
beta-glucuronidase reaction product export Sulfinpyrazone | Sulfinpyrazone [cytosol] → Sulfinpyrazone [extracellular space] | several | - | - | -
transport of D-Glucuronate Sitagliptin M3 (Ether Glucuronide Conjugate Of A Hydroxylated Derivative) | Sitagliptin M3 (Ether Glucuronide Conjugate Of A Hydroxylated Derivative) [extracellular space] → Sitagliptin M3 (Ether Glucuronide Conjugate Of A Hydroxylated Derivative) [cytosol] | several | - | 1091045.3.923_58.peg | -
transport of D-Glucuronate Sitagliptin M4 (N-Carbomyl Glucuronide Conjugate) | Sitagliptin M4 (N-Carbomyl Glucuronide Conjugate) [extracellular space] → Sitagliptin M4 (N-Carbomyl Glucuronide Conjugate) [cytosol] | several | - | 1091045.3.923_58.peg | -
beta-glucuronidase reaction product export Sitagliptin | Sitagliptin [cytosol] → Sitagliptin [extracellular space] | several | - | - | -
succinate transport via proton symport | H+ [extracellular space] + Succinate [extracellular space] ⇌ H+ [cytosol] + Succinate [cytosol] | several | - | - | -
sucrose transport via PEP:Pyr PTS | Phosphoenolpyruvate [cytosol] + Sucrose [extracellular space] → Pyruvate [cytosol] + Sucrose 6-phosphate [cytosol] | several | 2.7.1.69 | unknown genes and TIIST44_RS06390 and unknown gene | -
transport of D-Glucuronate S-4-Hydroxywarfarin Glucuronate | S-4-Hydroxywarfarin Glucuronate [extracellular space] → S-4-Hydroxywarfarin Glucuronate [cytosol] | several | - | 1091045.3.923_58.peg | -
beta-glucuronidase reaction product export S-4-Hydroxywarfarin | S-4-Hydroxywarfarin [cytosol] → S-4-Hydroxywarfarin [extracellular space] | several | - | - | -
transport of D-Glucuronate S-6-Hydroxywarfarin Glucuronate | S-6-Hydroxywarfarin Glucuronate [extracellular space] → S-6-Hydroxywarfarin Glucuronate [cytosol] | several | - | 1091045.3.923_58.peg | -
beta-glucuronidase reaction product export S-6-Hydroxywarfarin | S-6-Hydroxywarfarin [cytosol] → S-6-Hydroxywarfarin [extracellular space] | several | - | - | -
transport of D-Glucuronate N-(2-Methyl-3-Chlorophenyl)-Anthranilic Acid | N-(2-Methyl-3-Chlorophenyl)-Anthranilic Acid [extracellular space] → N-(2-Methyl-3-Chlorophenyl)-Anthranilic Acid [cytosol] | several | - | 1091045.3.923_58.peg | -
transport of D-Glucuronate Troglitazone Glucuronide | Troglitazone Glucuronide [extracellular space] → Troglitazone Glucuronide [cytosol] | several | - | 1091045.3.923_58.peg | -
beta-glucuronidase reaction product export Troglitazone | Troglitazone [cytosol] → Troglitazone [extracellular space] | several | - | - | -
Thiamine Transport in via Proton Antiport | H+ [cytosol] + Thiamin [extracellular space] ⇌ H+ [extracellular space] + Thiamin [cytosol] | several | - | TIIST44_RS11255 or TIIST44_RS03840 | -
beta-glucuronidase reaction product export thiomethyl-sulphoxide-conjugate-acetaminophen | thiomethyl-sulphoxide-conjugate-acetaminophen [cytosol] → thiomethyl-sulphoxide-conjugate-acetaminophen [extracellular space] | several | - | - | -
beta-glucuronidase reaction product export Tolfenamic Acid 1A | Tolfenamic Acid 1A [cytosol] → Tolfenamic Acid 1A [extracellular space] | several | - | - | -
beta-glucuronidase reaction product export Tolfenamic Acid 1B | Tolfenamic Acid 1B [cytosol] → Tolfenamic Acid 1B [extracellular space] | several | - | - | -
beta-glucuronidase reaction product export Tolfenamic Acid 1X | Tolfenamic Acid 1X [cytosol] → Tolfenamic Acid 1X [extracellular space] | several | - | - | -
beta-glucuronidase reaction product export Tolfenamic Acid 2A | Tolfenamic Acid 2A [cytosol] → Tolfenamic Acid 2A [extracellular space] | several | - | - | -
beta-glucuronidase reaction product export Tolfenamic Acid 2 | Tolfenamic Acid 2 [cytosol] → Tolfenamic Acid 2 [extracellular space] | several | - | - | -
beta-glucuronidase reaction product export Tolfenamic Acid 3 | Tolfenamic Acid 3 [cytosol] → Tolfenamic Acid 3 [extracellular space] | several | - | - | -
beta-glucuronidase reaction product export Tolfenamic Acid 4 | Tolfenamic Acid 4 [cytosol] → Tolfenamic Acid 4 [extracellular space] | several | - | - | -
transport of D-Glucuronate N-(2-Hydroxymethyl-3-Chlorophenyl)-Anthranilic Acid | N-(2-Hydroxymethyl-3-Chlorophenyl)-Anthranilic Acid [extracellular space] → N-(2-Hydroxymethyl-3-Chlorophenyl)-Anthranilic Acid [cytosol] | several | - | 1091045.3.923_58.peg | -
transport of D-Glucuronate N-(2-Hydroxymethyl-3-Chloro-4-Hydroxyphenyl)-Anthranilic Acid | N-(2-Hydroxymethyl-3-Chloro-4-Hydroxyphenyl)-Anthranilic Acid [extracellular space] → N-(2-Hydroxymethyl-3-Chloro-4-Hydroxyphenyl)-Anthranilic Acid [cytosol] | several | - | 1091045.3.923_58.peg | -
transport of D-Glucuronate N-(2-Formyl-3-Chlorophenyl) Anthranilic Acid | N-(2-Formyl-3-Chlorophenyl) Anthranilic Acid [extracellular space] → N-(2-Formyl-3-Chlorophenyl) Anthranilic Acid [cytosol] | several | - | 1091045.3.923_58.peg | -
transport of D-Glucuronate Tolfenamic Acid M4A | Tolfenamic Acid M4A [extracellular space] → Tolfenamic Acid M4A [cytosol] | several | - | 1091045.3.923_58.peg | -
transport of D-Glucuronate N-(2-Methyl-3- Chloro-4-Hydroxyphenyl)-Anthranilic Acid | N-(2-Methyl-3- Chloro-4-Hydroxyphenyl)-Anthranilic Acid [extracellular space] → N-(2-Methyl-3- Chloro-4-Hydroxyphenyl)-Anthranilic Acid [cytosol] | several | - | 1091045.3.923_58.peg | -
transport of D-Glucuronate Tolfenamic Acid M5A | Tolfenamic Acid M5A [extracellular space] → Tolfenamic Acid M5A [cytosol] | several | - | 1091045.3.923_58.peg | -
transport of D-Glucuronate Tolfenamic Acid M5B | Tolfenamic Acid M5B [extracellular space] → Tolfenamic Acid M5B [cytosol] | several | - | 1091045.3.923_58.peg | -
transport of D-Glucuronate N-(2-Carboxy-3-Chlorophenyl)-Anthranilic Acid | N-(2-Carboxy-3-Chlorophenyl)-Anthranilic Acid [extracellular space] → N-(2-Carboxy-3-Chlorophenyl)-Anthranilic Acid [cytosol] | several | - | 1091045.3.923_58.peg | -
transport of D-Glucuronate N-(2-Methyl-3-Chloro-4-Metoxyphenyl)-Anthranilic Acid | N-(2-Methyl-3-Chloro-4-Metoxyphenyl)-Anthranilic Acid [extracellular space] → N-(2-Methyl-3-Chloro-4-Metoxyphenyl)-Anthranilic Acid [cytosol] | several | - | 1091045.3.923_58.peg | -
beta-glucuronidase reaction product export Tolfenamic Acid | Tolfenamic Acid [cytosol] → Tolfenamic Acid [extracellular space] | several | - | - | -
transport of D-Glucuronate Telmisartan Glucuronide | Telmisartan Glucuronide [extracellular space] → Telmisartan Glucuronide [cytosol] | several | - | 1091045.3.923_58.peg | -
beta-glucuronidase reaction product export Telmisartan | Telmisartan [cytosol] → Telmisartan [extracellular space] | several | - | - | -
beta-glucuronidase reaction product export thiomethyl-conjugate-acetaminophen | thiomethyl-conjugate-acetaminophen [cytosol] → thiomethyl-conjugate-acetaminophen [extracellular space] | several | - | - | -
transport of D-Glucuronate Tolcapone N-Acetyl Amino Glucuronide | Tolcapone N-Acetyl Amino Glucuronide [extracellular space] → Tolcapone N-Acetyl Amino Glucuronide [cytosol] | several | - | 1091045.3.923_58.peg | -
beta-glucuronidase reaction product export Tolcapone N-Acetyl Amino Metabolite | Tolcapone N-Acetyl Amino Metabolite [cytosol] → Tolcapone N-Acetyl Amino Metabolite [extracellular space] | several | - | - | -
transport of D-Glucuronate Tolcapone Amine Glucuronide | Tolcapone Amine Glucuronide [extracellular space] → Tolcapone Amine Glucuronide [cytosol] | several | - | 1091045.3.923_58.peg | -
beta-glucuronidase reaction product export Tolcapone Amine Derivative | Tolcapone Amine Derivative [cytosol] → Tolcapone Amine Derivative [extracellular space] | several | - | - | -
transport of D-Glucuronate Tolcapone 3-Beta-D-Glucuronide | Tolcapone 3-Beta-D-Glucuronide [extracellular space] → Tolcapone 3-Beta-D-Glucuronide [cytosol] | several | - | 1091045.3.923_58.peg | -
beta-glucuronidase reaction product export Tolcapone?è | Tolcapone [cytosol] → Tolcapone [extracellular space] | several | - | - | -
beta-glucuronidase reaction product export Tempol Hydroxylamine | Tempol Hydroxylamine [cytosol] → Tempol Hydroxylamine [extracellular space] | several | - | - | -
transport of D-Glucuronate Tempol 1-O-Glucuronide And 4-O-Glucoside | Tempol 1-O-Glucuronide And 4-O-Glucoside [extracellular space] → Tempol 1-O-Glucuronide And 4-O-Glucoside [cytosol] | several | - | 1091045.3.923_58.peg | -
transport of D-Glucuronate Tempol 4-O-Glucuronide | Tempol 4-O-Glucuronide [extracellular space] → Tempol 4-O-Glucuronide [cytosol] | several | - | 1091045.3.923_58.peg | -
beta-glucuronidase reaction product export Tempol 4-O-Glucoside | Tempol 4-O-Glucoside [cytosol] → Tempol 4-O-Glucoside [extracellular space] | several | - | - | -
trehalose transport via PEP:Pyr PTS | Phosphoenolpyruvate [cytosol] + Trehalose [extracellular space] → Pyruvate [cytosol] + alpha,alpha-Trehalose 6-phosphate [cytosol] | several | 2.7.1.69 | TIIST44_RS06390 and unknown genes | -
L-tryptophan reversible transport via proton symport | H+ [extracellular space] + L-tryptophan [extracellular space] ⇌ H+ [cytosol] + L-tryptophan [cytosol] | several | - | 1091045.3.1902_17.peg or 1091045.3.609_17.peg | -
transport of D-Glucuronate thiomethyl-sulphoxide-acetaminophen-glucuronide | thiomethyl-sulphoxide-acetaminophen-glucuronide [extracellular space] → thiomethyl-sulphoxide-acetaminophen-glucuronide [cytosol] | several | - | 1091045.3.923_58.peg | -
L-tyrosine reversible transport via proton symport | H+ [extracellular space] + L-tyrosine [extracellular space] ⇌ H+ [cytosol] + L-tyrosine [cytosol] | several | - | 1091045.3.1902_17.peg or 1091045.3.609_17.peg | -
uracil transport in via proton symport reversible | H+ [extracellular space] + uracil [extracellular space] ⇌ H+ [cytosol] + uracil [cytosol] | several | - | (TIIST44_RS03840 or TIIST44_RS11255) or TIIST44_RS07290 | -
L-valine reversible transport via proton symport | H+ [extracellular space] + L-valine [extracellular space] ⇌ H+ [cytosol] + L-valine [cytosol] | several | - | TIIST44_RS02900 | -
L-Valine Transport in via Sodium Symport | Sodium [extracellular space] + L-valine [extracellular space] → Sodium [cytosol] + L-valine [cytosol] | several | - | 1091045.3.599_27.peg | -
Transport of estriol-16-glucuronide | 16-Glucuronide-estriol [extracellular space] → 16-Glucuronide-estriol [cytosol] | several | - | 1091045.3.923_58.peg | -
Postulated Transport Reaction | Riboflavin [extracellular space] ⇌ Riboflavin [cytosol] | several | - | 1091045.3.15.peg | -
Y+Lat2 Utilized Transport | L-arginine [extracellular space] + Ornithine [cytosol] ⇌ L-arginine [cytosol] + Ornithine [extracellular space] | several | - | 1091045.3.1959.peg or 1091045.3.2377.peg | -
Major Facilitator(MFS) TCDB:2.A.1.14.6 | Chloride [extracellular space] ⇌ Chloride [cytosol] | several | - | WP_002512785.1 or TIIST44_RS04980 or TIIST44_RS04060 or WP_002514200.1 | -
Major Facilitator (Mfs) Tcdb:2.A.18.8.1 | H+ [extracellular space] + L-serine [extracellular space] → H+ [cytosol] + L-serine [cytosol] | several | - | - | -
Major Facilitator (Mfs) Tcdb:2.A.1.44.1 | L-serine [extracellular space] ⇌ L-serine [cytosol] | several | - | 1091045.3.1184_12.peg | -
Copper transport via ABC system | ATP [cytosol] + Cu2+ [extracellular space] + H2O [cytosol] → ADP [cytosol] + Cu2+ [cytosol] + H+ [cytosol] + phosphate [cytosol] | several | 3.6.3.4 | TIIST44_RS10870 or TIIST44_RS04000 | -
Copper export via ATPase | ATP [cytosol] + Cu2+ [cytosol] + H2O [cytosol] → ADP [cytosol] + Cu2+ [extracellular space] + H+ [cytosol] + phosphate [cytosol] | several | 3.6.3, 3.6.3.4 | TIIST44_RS10870 or TIIST44_RS04000 | -
transport of D-Glucuronate Hesperetin 3-O-Glucuronide (Aglycone Of Hesperidin) | Hesperetin 3-O-Glucuronide (Aglycone Of Hesperidin) [extracellular space] → Hesperetin 3-O-Glucuronide (Aglycone Of Hesperidin) [cytosol] | several | - | 1091045.3.923_58.peg | -
beta-glucuronidase reaction product export Hesperetin 3-O-Glucuronide (Aglycone Of Hesperidin) | Hesperetin 3-O-Glucuronide (Aglycone Of Hesperidin) [cytosol] → Hesperetin 3-O-Glucuronide (Aglycone Of Hesperidin) [extracellular space] | several | - | - | -
transport of D-Glucuronate Hesperetin 7-O-Glucuronide (Aglycone Of Hesperidin) | Hesperetin 7-O-Glucuronide (Aglycone Of Hesperidin) [extracellular space] → Hesperetin 7-O-Glucuronide (Aglycone Of Hesperidin) [cytosol] | several | - | 1091045.3.923_58.peg | -
beta-glucuronidase reaction product export Hesperetin 7-O-Glucuronide (Aglycone Of Hesperidin) | Hesperetin 7-O-Glucuronide (Aglycone Of Hesperidin) [cytosol] → Hesperetin 7-O-Glucuronide (Aglycone Of Hesperidin) [extracellular space] | several | - | - | -
magnesium transport via ABC system | ATP [cytosol] + H2O [cytosol] + magnesium [extracellular space] → ADP [cytosol] + H+ [cytosol] + magnesium [cytosol] + phosphate [cytosol] | several | 3.6.3.2 | - | -
magnesium transport in/out via permease (no H+) | magnesium [cytosol] ⇌ magnesium [extracellular space] | several | - | (WP_002519183.1 or WP_002521271.1 or WP_002514717.1) or (TIIST44_RS07285 or TIIST44_RS01405) | -
D-ribose transport out via ABC system | ATP [cytosol] + H2O [cytosol] + D-ribose [cytosol] → ADP [cytosol] + H+ [cytosol] + phosphate [cytosol] + D-ribose [extracellular space] | several | - | TIIST44_RS04665 and TIIST44_RS04680 and TIIST44_RS04660 and TIIST44_RS04670 | -
D-ribose transport via ABC system | ATP [cytosol] + H2O [cytosol] + D-ribose [extracellular space] → ADP [cytosol] + H+ [cytosol] + phosphate [cytosol] + D-ribose [cytosol] | several | 3.6.3.17 | TIIST44_RS04680 and TIIST44_RS04665 and TIIST44_RS04670 and TIIST44_RS04660 | -
transport of D-Glucuronate N-(2-Methyl-3-Chloro-5-Hydroxyphenyl)-Anthranilic Acid | N-(2-Methyl-3-Chloro-5-Hydroxyphenyl)-Anthranilic Acid [extracellular space] → N-(2-Methyl-3-Chloro-5-Hydroxyphenyl)-Anthranilic Acid [cytosol] | several | - | 1091045.3.923_58.peg | -
beta-glucuronidase reaction product export N-(2-Methyl-3-Chloro-5-Hydroxyphenyl)-Anthranilic Acid | N-(2-Methyl-3-Chloro-5-Hydroxyphenyl)-Anthranilic Acid [cytosol] → N-(2-Methyl-3-Chloro-5-Hydroxyphenyl)-Anthranilic Acid [extracellular space] | several | - | - | -